C4 photosynthetic carbon assimilation cycle, NADP-ME type in an organism or community that the file does not name
Subsystem of Andres (Talon-Jost/SynCom), a genome-scale metabolic model of an organism or community that the file does not name. It holds 6 reactions and 8 genes.

1. carbonate hydro-lyase (carbon-dioxide-forming) (rxn00102_c0), EC 4.2.1.1
   H+ + H2CO3 <-> H2O + CO2  (cytosol)
   Genes: gnl_DSMZ_unitig_0_quiver_consensus_4526029_4527762 and gnl_DSMZ_unitig_0_quiver_consensus_4532485_4533471 and gnl_DSMZ_unitig_0_quiver_consensus_4536765_4538276

2. (S)-Malate:NADP+ oxidoreductase(oxaloacetate-decarboxylating) (rxn00161_c0), EC 1.1.1.40
   NADP + L-Malate -> CO2 + Pyruvate + NADPH  (cytosol)
   Genes: gnl_DSMZ_unitig_0_quiver_consensus_521576_522781

3. ATP:pyruvate,phosphate phosphotransferase (rxn00151_c0), EC 2.7.9.1
   Phosphate + Pyruvate + ATP -> PPi + 2 H+ + AMP + Phosphoenolpyruvate  (cytosol)

4. phosphate:oxaloacetate carboxy-lyase (adding phosphate;phosphoenolpyruvate-forming) (rxn00251_c0), EC 4.1.1.31
   H2O + CO2 + Phosphoenolpyruvate -> Phosphate + H+ + Oxaloacetate  (cytosol)
   Genes: gnl_DSMZ_unitig_0_quiver_consensus_1291466_1294081

5. oxaloacetate carboxy-lyase (pyruvate-forming) (rxn00162_c0), EC 4.1.1.112, 4.1.1.3, 7.2.4.2
   H+ + Oxaloacetate -> CO2 + Pyruvate  (cytosol)
   Genes: gnl_DSMZ_unitig_0_quiver_consensus_6969781_6967994 or gnl_DSMZ_unitig_0_quiver_consensus_521576_522781

6. (S)-Malate:NADP+ oxidoreductase (rxn00249_c0), EC 1.1.1.82
   NADP + L-Malate <-> H+ + NADPH + Oxaloacetate  (cytosol)
   Genes: gnl_DSMZ_unitig_0_quiver_consensus_2651659_2652618 or gnl_DSMZ_unitig_0_quiver_consensus_3718646_3717687